Tyrosine metabolism in Escherichia coli KTE178
Subsystem of AGORA2 Escherichia coli KTE178, a genome-scale metabolic model of Escherichia coli KTE178, version 2.01. It holds 6 reactions and 8 genes.

1. Arogenate dehydrogenase (NAD+), EC 1.3.1.43
   L-Arogenate + NAD+ <=> CO2 + NADH + L-tyrosine  (cytosol)
   Genes: 1181726.3.3480_10_23.peg

2. 2-iminoacetate synthase
   S-Adenosyl-L-methionine + NADPH + L-tyrosine <=> 5-Deoxyadenosine + H+ + Iminoglycine + L-methionine + NADP+ + p-Cresol  (cytosol)
   Genes: 1181726.3.5022.peg

3. Tyrosine Transaminase, EC 2.6.1.1, 2.6.1.5, 2.6.1.57, 2.6.1.9
   2-Oxoglutarate + L-tyrosine <=> 3-(4-hydroxyphenyl)pyruvate + L-glutamate  (cytosol)
   Genes: 1181726.3.1505_21.peg or 1181726.3.2895_20.peg or 1181726.3.410_21.peg or 1181726.3.89_16.peg

4. 4-Hydroxyphenylpyruvate:Oxygen Oxidoreductase, EC 1.13.11.27
   3-(4-hydroxyphenyl)pyruvate + O2 => CO2 + homogentisate  (cytosol)
   Genes: A137_RS23200

5. prephenate dehydrogenase, EC 1.3.1.12
   NAD+ + Prephenate => 3-(4-hydroxyphenyl)pyruvate + CO2 + NADH  (cytosol)
   Genes: 1181726.3.3480_10_23.peg

6. PrephenateNADP+ oxidoreductase(decarboxylating), EC 1.3.1.13
   NADP+ + Prephenate => 3-(4-hydroxyphenyl)pyruvate + CO2 + NADPH  (cytosol)
   Genes: A137_RS08140